Nicotinate and nicotinamide metabolism in Gardnerella vaginalis 409-05
Subsystem of KBase model GCF_000025205.1, a genome-scale metabolic model of Gardnerella vaginalis 409-05. It holds 9 reactions and 5 genes.
The model file names no subsystems; reactions are grouped by the subsystem or pathway that their identifiers have in BiGG, VMH, KEGG or MetaCyc, so a group may be only a fragment of its pathway.

reaction | equation | compartment | EC | gene rule | PMID
rxn00938_c0: Nicotinamide amidohydrolase | H2O + Nicotinamide => NH3 + Niacin | cytosol | 3.5.1.19, 3.5.1.4 | HMPREF0424_RS06050 | -
rxn01265_c0: Nicotinate D-ribonucleotide:diphosphate phosphoribosyltransferase | PPi + Nicotinate ribonucleotide <=> PRPP + Niacin | cytosol | 2.4.2.11 | HMPREF0424_RS01645 | -
rxn02402_c0: Nicotinate-nucleotide:pyrophosphate phosphoribosyltransferase (carboxylating) | H+ + PRPP + Quinolinate => CO2 + PPi + Nicotinate ribonucleotide | cytosol | 2.4.2.19 | - | -
rxn02155_c0: ATP:nicotinamide-nucleotide adenylyltransferase | ATP + Nicotinate ribonucleotide <=> PPi + Deamido-NAD | cytosol | 2.7.7.1, 2.7.7.18 | HMPREF0424_RS04955 | -
rxn00190_c0: Deamido-NAD+:L-glutamine amido-ligase (AMP-forming) | H2O + ATP + L-Glutamine + Deamido-NAD => NAD + PPi + AMP + L-Glutamate + 2 H+ | cytosol | 6.3.5.1 | HMPREF0424_RS04310 | -
rxn00138_c0: deamido-NAD+:ammonia ligase (AMP-forming) | ATP + NH3 + Deamido-NAD => NAD + PPi + AMP + 2 H+ | cytosol | 6.3.1.5, 6.3.5.1 | HMPREF0424_RS04310 | -
rxn00077_c0: ATP:NAD+ 2'-phosphotransferase | ATP + NAD <=> NADP + ADP + H+ | cytosol | 2.7.1.23 | HMPREF0424_RS03285 | -
rxn00338_c0: L-aspartate:oxygen oxidoreductase | O2 + L-Aspartate => H2O2 + H+ + Iminoaspartate | cytosol | 1.4.3.16 | - | -
rxn02988_c0: glycerone phosphate:iminosuccinate alkyltransferase (cyclizing) | Glycerone-phosphate + Iminoaspartate => 2 H2O + Phosphate + Quinolinate | cytosol | 2.5.1.72 | - | -